AGORA2 Staphylococcus aureus subsp aureus CIG1165: Fatty acid synthesis
Organism: Staphylococcus aureus subsp aureus CIG1165
124 reactions and 12 genes.

1. 2-methylpropionyl-ACPmalonyl-[acyl-carrier-protein] C-acyltransferase (decarboxylating), EC 2.3.1.41
   2-methylpropionyl-ACP,isobutyryl-ACP + H+ + Malonyl-[acyl-carrier protein] => 4-methyl-3-oxo-pentanoyl-ACP + acyl carrier protein + CO2  (cytosol)
   Genes: DH41_RS11525 and DH41_RS11530

2. 4-methyl-3-oxo-pentanoyl-ACPNADP+ oxidoreductase, EC 1.1.1.100
   4-methyl-3-oxo-pentanoyl-ACP + H+ + NADPH <=> 4-methyl-3-hydroxy-pentanoyl-ACP + NADP+  (cytosol)
   Genes: DH41_RS12780

3. 3-methylbutanoyl-ACPmalonyl-[acyl-carrier-protein] C-acyltransferase (decarboxylating), EC 2.3.1.41
   3-methylbutanoyl-ACP,isovaleryl-ACP + H+ + Malonyl-[acyl-carrier protein] => 5-methyl-3-oxo-hexanoyl-ACP + acyl carrier protein + CO2  (cytosol)
   Genes: DH41_RS11525 and DH41_RS11530

4. 5-methyl-3-oxo-hexanoyl-ACPNADP+ oxidoreductase, EC 1.1.1.100
   5-methyl-3-oxo-hexanoyl-ACP + H+ + NADPH <=> 5-methyl-3-hydroxy-hexanoyl-ACP + NADP+  (cytosol)
   Genes: DH41_RS12780

5. 5-methyl-3-hydroxy-hexanoyl-ACP hydro-lyase, EC 4.2.1.59
   5-methyl-3-hydroxy-hexanoyl-ACP => 5-methyl-trans-hex-2-enoyl-ACP + H2O  (cytosol)

6. 5-methyl-trans-hex-2-enoyl-ACPNAD+ oxidoreductase (A-specific), EC 1.3.1.9
   5-methyl-trans-hex-2-enoyl-ACP + H+ + NADH => 5-methyl-hexanoyl-ACP + NAD+  (cytosol)
   Genes: DH41_RS11660 or DH41_RS17730

7. 5-methyl-hexanoyl-ACPmalonyl-[acyl-carrier-protein] C-acyltransferase (decarboxylating), EC 2.3.1.41
   5-methyl-hexanoyl-ACP + H+ + Malonyl-[acyl-carrier protein] => 7-methyl-3-oxo-octanoyl-ACP + acyl carrier protein + CO2  (cytosol)
   Genes: DH41_RS11530 and DH41_RS11525

8. 7-methyl-3-oxo-octanoyl-ACPNADP+ oxidoreductase, EC 1.1.1.100
   7-methyl-3-oxo-octanoyl-ACP + H+ + NADPH <=> 7-methyl-3-hydroxy-octanoyl-ACP + NADP+  (cytosol)
   Genes: DH41_RS12780

9. 7-methyl-3-hydroxy-octanoyl-ACP hydro-lyase, EC 4.2.1.59
   7-methyl-3-hydroxy-octanoyl-ACP => 7-methyl-trans-oct-2-enoyl-ACP + H2O  (cytosol)

10. 7-methyl-trans-oct-2-enoyl-ACPNAD+ oxidoreductase (A-specific), EC 1.3.1.9
   7-methyl-trans-oct-2-enoyl-ACP + H+ + NADH => 7-methyl-octanoyl-ACP + NAD+  (cytosol)
   Genes: DH41_RS11660 or DH41_RS17730

11. 7-methyl-octanoyl-ACPmalonyl-[acyl-carrier-protein] C-acyltransferase (decarboxylating), EC 2.3.1.41
   7-methyl-octanoyl-ACP + H+ + Malonyl-[acyl-carrier protein] => 9-methyl-3-oxo-decanoyl-ACP + acyl carrier protein + CO2  (cytosol)
   Genes: DH41_RS11530 and DH41_RS11525

12. 9-methyl-3-oxo-decanoyl-ACPNADP+ oxidoreductase, EC 1.1.1.100
   9-methyl-3-oxo-decanoyl-ACP + H+ + NADPH <=> 9-methyl-3-hydroxy-decanoyl-ACP + NADP+  (cytosol)
   Genes: DH41_RS12780

13. 9-methyl-3-hydroxy-decanoyl-ACP hydro-lyase, EC 4.2.1.59
   9-methyl-3-hydroxy-decanoyl-ACP => 9-methyl-trans-dec-2-enoyl-ACP + H2O  (cytosol)

14. 9-methyl-trans-dec-2-enoyl-ACPNAD+ oxidoreductase (A-specific), EC 1.3.1.9
   9-methyl-trans-dec-2-enoyl-ACP + H+ + NADH => 9-methyl-decanoyl-ACP + NAD+  (cytosol)
   Genes: DH41_RS17730 or DH41_RS11660

15. 9-methyl-decanoyl-ACPmalonyl-[acyl-carrier-protein] C-acyltransferase (decarboxylating), EC 2.3.1.41
   9-methyl-decanoyl-ACP + H+ + Malonyl-[acyl-carrier protein] => 11-methyl-3-oxo-dodecanoyl-ACP + acyl carrier protein + CO2  (cytosol)
   Genes: DH41_RS11530 and DH41_RS11525

16. 11-methyl-3-oxo-dodecanoyl-ACPNADP+ oxidoreductase, EC 1.1.1.100
   11-methyl-3-oxo-dodecanoyl-ACP + H+ + NADPH <=> 11-methyl-3-hydroxy-dodecanoyl-ACP + NADP+  (cytosol)
   Genes: DH41_RS12780

17. 11-methyl-3-hydroxy-dodecanoyl-ACP hydro-lyase, EC 4.2.1.59
   11-methyl-3-hydroxy-dodecanoyl-ACP => 11-methyl-trans-dodec-2-enoyl-ACP + H2O  (cytosol)

18. 11-methyl-trans-dodec-2-enoyl-ACPNAD+ oxidoreductase (A-specific), EC 1.3.1.9
   11-methyl-trans-dodec-2-enoyl-ACP + H+ + NADH => 11-methyl-dodecanoyl-ACP + NAD+  (cytosol)
   Genes: DH41_RS17730 or DH41_RS11660

19. 11-methyl-dodecanoyl-ACPmalonyl-[acyl-carrier-protein] C-acyltransferase (decarboxylating), EC 2.3.1.41
   11-methyl-dodecanoyl-ACP + H+ + Malonyl-[acyl-carrier protein] => 13-methyl-3-oxo-tetra-decanoyl-ACP + acyl carrier protein + CO2  (cytosol)
   Genes: DH41_RS11525 and DH41_RS11530

20. 13-methyl-3-oxo-tetra-decanoyl-ACPNADP+ oxidoreductase, EC 1.1.1.100
   13-methyl-3-oxo-tetra-decanoyl-ACP + H+ + NADPH <=> 13-methyl-3-hydroxy-tetra-decanoyl-ACP + NADP+  (cytosol)
   Genes: DH41_RS12780

21. 13-methyl-3-hydroxy-tetra-decanoyl-ACP hydro-lyase, EC 4.2.1.59
   13-methyl-3-hydroxy-tetra-decanoyl-ACP => 13-methyl-trans-tetra-dec-2-enoyl-ACP + H2O  (cytosol)

22. 13-methyl-trans-tetra-dec-2-enoyl-ACPNAD+ oxidoreductase (A-specific), EC 1.3.1.9
   13-methyl-trans-tetra-dec-2-enoyl-ACP + H+ + NADH => 13-methyl-tetra-decanoyl-ACP + NAD+  (cytosol)
   Genes: DH41_RS17730 or DH41_RS11660

23. 13-methyl-tetra-decanoyl-ACPmalonyl-[acyl-carrier-protein] C-acyltransferase (decarboxylating), EC 2.3.1.41
   13-methyl-tetra-decanoyl-ACP + H+ + Malonyl-[acyl-carrier protein] => 15-methyl-3-oxo-hexa-decanoyl-ACP + acyl carrier protein + CO2  (cytosol)
   Genes: DH41_RS11530 and DH41_RS11525

24. 15-methyl-3-oxo-hexa-decanoyl-ACPNADP+ oxidoreductase, EC 1.1.1.100
   15-methyl-3-oxo-hexa-decanoyl-ACP + H+ + NADPH <=> 15-methyl-3-hydroxy-hexa-decanoyl-ACP + NADP+  (cytosol)
   Genes: DH41_RS12780

25. 15-methyl-3-hydroxy-hexa-decanoyl-ACP hydro-lyase, EC 4.2.1.59
   15-methyl-3-hydroxy-hexa-decanoyl-ACP => 15-methyl-trans-hexa-dec-2-enoyl-ACP + H2O  (cytosol)

26. 15-methyl-trans-hexa-dec-2-enoyl-ACPNAD+ oxidoreductase (A-specific), EC 1.3.1.9
   15-methyl-trans-hexa-dec-2-enoyl-ACP + H+ + NADH => 15-methyl-hexa-decanoyl-ACP + NAD+  (cytosol)
   Genes: DH41_RS11660 or DH41_RS17730

27. 4-methyl-3-oxo-hexanoyl-ACPmalonyl-[acyl-carrier-protein] C-acyltransferase (decarboxylating), EC 2.3.1.41
   2-methylbutanoyl-ACP,2-methylbutyryl-ACP + H+ + Malonyl-[acyl-carrier protein] => 4-methyl-3-oxo-hexanoyl-ACP + acyl carrier protein + CO2  (cytosol)
   Genes: DH41_RS11525 and DH41_RS11530

28. 4-methyl-3-oxo-hexanoyl-ACPNADP+ oxidoreductase, EC 1.1.1.100
   4-methyl-3-oxo-hexanoyl-ACP + H+ + NADPH <=> 4-methyl-3-hydroxy-hexanoyl-ACP + NADP+  (cytosol)
   Genes: DH41_RS12780

29. 4-methyl-3-hydroxy-hexanoyl-ACP hydro-lyase, EC 4.2.1.59
   4-methyl-3-hydroxy-hexanoyl-ACP => 4-methyl-trans-hex-2-enoyl-ACP + H2O  (cytosol)

30. 4-methyl-trans-hex-2-enoyl-ACPNAD+ oxidoreductase (A-specific), EC 1.3.1.9
   4-methyl-trans-hex-2-enoyl-ACP + H+ + NADH => 4-methyl-hexanoyl-ACP + NAD+  (cytosol)
   Genes: DH41_RS17730 or DH41_RS11660

31. 4-methyl-hexanoyl-ACPmalonyl-[acyl-carrier-protein] C-acyltransferase (decarboxylating), EC 2.3.1.41
   4-methyl-hexanoyl-ACP + H+ + Malonyl-[acyl-carrier protein] => 6-methyl-3-oxo-octanoyl-ACP + acyl carrier protein + CO2  (cytosol)
   Genes: DH41_RS11525 and DH41_RS11530

32. 6-methyl-3-oxo-octanoyl-ACPNADP+ oxidoreductase, EC 1.1.1.100
   6-methyl-3-oxo-octanoyl-ACP + H+ + NADPH <=> 6-methyl-3-hydroxy-octanoyl-ACP + NADP+  (cytosol)
   Genes: DH41_RS12780

33. 6-methyl-3-hydroxy-octanoyl-ACP hydro-lyase, EC 4.2.1.59
   6-methyl-3-hydroxy-octanoyl-ACP => 6-methyl-trans-oct-2-enoyl-ACP + H2O  (cytosol)

34. 6-methyl-trans-oct-2-enoyl-ACPNAD+ oxidoreductase (A-specific), EC 1.3.1.9
   6-methyl-trans-oct-2-enoyl-ACP + H+ + NADH => 6-methyl-octanoyl-ACP + NAD+  (cytosol)
   Genes: DH41_RS17730 or DH41_RS11660

35. 6-methyl-octanoyl-ACPmalonyl-[acyl-carrier-protein] C-acyltransferase (decarboxylating), EC 2.3.1.41
   6-methyl-octanoyl-ACP + H+ + Malonyl-[acyl-carrier protein] => 8-methyl-3-oxo-decanoyl-ACP + acyl carrier protein + CO2  (cytosol)
   Genes: DH41_RS11525 and DH41_RS11530

36. 8-methyl-3-oxo-decanoyl-ACPNADP+ oxidoreductase, EC 1.1.1.100
   8-methyl-3-oxo-decanoyl-ACP + H+ + NADPH <=> 8-methyl-3-hydroxy-decanoyl-ACP + NADP+  (cytosol)
   Genes: DH41_RS12780

37. 8-methyl-3-hydroxy-decanoyl-ACP hydro-lyase, EC 4.2.1.59
   8-methyl-3-hydroxy-decanoyl-ACP => 8-methyl-trans-dec-2-enoyl-ACP + H2O  (cytosol)

38. 8-methyl-trans-dec-2-enoyl-ACPNAD+ oxidoreductase (A-specific), EC 1.3.1.9
   8-methyl-trans-dec-2-enoyl-ACP + H+ + NADH => 8-methyl-decanoyl-ACP + NAD+  (cytosol)
   Genes: DH41_RS11660 or DH41_RS17730

39. 8-methyl-decanoyl-ACPmalonyl-[acyl-carrier-protein] C-acyltransferase (decarboxylating), EC 2.3.1.41
   8-methyl-decanoyl-ACP + H+ + Malonyl-[acyl-carrier protein] => 10-methyl-3-oxo-dodecanoyl-ACP + acyl carrier protein + CO2  (cytosol)
   Genes: DH41_RS11525 and DH41_RS11530

40. 10-methyl-3-oxo-dodecanoyl-ACPNADP+ oxidoreductase, EC 1.1.1.100
   10-methyl-3-oxo-dodecanoyl-ACP + H+ + NADPH <=> 10-methyl-3-hydroxy-dodecanoyl-ACP + NADP+  (cytosol)
   Genes: DH41_RS12780

41. 10-methyl-3-hydroxy-dodecanoyl-ACP hydro-lyase, EC 4.2.1.59
   10-methyl-3-hydroxy-dodecanoyl-ACP => 10-methyl-trans-dodec-2-enoyl-ACP + H2O  (cytosol)

42. 10-methyl-trans-dodec-2-enoyl-ACPNAD+ oxidoreductase (A-specific), EC 1.3.1.9
   10-methyl-trans-dodec-2-enoyl-ACP + H+ + NADH => 10-methyl-dodecanoyl-ACP + NAD+  (cytosol)
   Genes: DH41_RS11660 or DH41_RS17730

43. 10-methyl-dodecanoyl-ACPmalonyl-[acyl-carrier-protein] C-acyltransferase (decarboxylating), EC 2.3.1.41
   10-methyl-dodecanoyl-ACP + H+ + Malonyl-[acyl-carrier protein] => 12-methyl-3-oxo-tetra-decanoyl-ACP + acyl carrier protein + CO2  (cytosol)
   Genes: DH41_RS11525 and DH41_RS11530

44. 12-methyl-3-oxo-tetra-decanoyl-ACPNADP+ oxidoreductase, EC 1.1.1.100
   12-methyl-3-oxo-tetra-decanoyl-ACP + H+ + NADPH <=> 12-methyl-3-hydroxy-tetra-decanoyl-ACP + NADP+  (cytosol)
   Genes: DH41_RS12780

45. 12-methyl-3-hydroxy-tetra-decanoyl-ACP hydro-lyase, EC 4.2.1.59
   12-methyl-3-hydroxy-tetra-decanoyl-ACP => 12-methyl-trans-tetra-dec-2-enoyl-ACP + H2O  (cytosol)

46. 12-methyl-trans-tetra-dec-2-enoyl-ACPNAD+ oxidoreductase (A-specific), EC 1.3.1.9
   12-methyl-trans-tetra-dec-2-enoyl-ACP + H+ + NADH => 12-methyl-tetra-decanoyl-ACP + NAD+  (cytosol)
   Genes: DH41_RS17730 or DH41_RS11660

47. 12-methyl-tetra-decanoyl-ACPmalonyl-[acyl-carrier-protein] C-acyltransferase (decarboxylating), EC 2.3.1.41
   12-methyl-tetra-decanoyl-ACP + H+ + Malonyl-[acyl-carrier protein] => 14-methyl-3-oxo-hexa-decanoyl-ACP + acyl carrier protein + CO2  (cytosol)
   Genes: DH41_RS11530 and DH41_RS11525

48. 14-methyl-3-oxo-hexa-decanoyl-ACPNADP+ oxidoreductase, EC 1.1.1.100
   14-methyl-3-oxo-hexa-decanoyl-ACP + H+ + NADPH <=> 14-methyl-3-hydroxy-hexa-decanoyl-ACP + NADP+  (cytosol)
   Genes: DH41_RS12780

49. 14-methyl-3-hydroxy-hexa-decanoyl-ACP hydro-lyase, EC 4.2.1.59
   14-methyl-3-hydroxy-hexa-decanoyl-ACP => 14-methyl-trans-hexa-dec-2-enoyl-ACP + H2O  (cytosol)

50. 14-methyl-trans-hexa-dec-2-enoyl-ACPNAD+ oxidoreductase (A-specific), EC 1.3.1.9
   14-methyl-trans-hexa-dec-2-enoyl-ACP + H+ + NADH => 14-methyl-hexa-decanoyl-ACP + NAD+  (cytosol)
   Genes: DH41_RS17730 or DH41_RS11660

51. acyl-CoA dehydrogenase (octanoyl-CoA), reversed, EC 1.3.8.7, 1.3.8.8
   H+ + NADH + trans-Oct-2-enoyl-CoA => NAD+ + Octanoyl-CoA (n-C8:0CoA)  (cytosol)
   Genes: DH41_RS05070 or DH41_RS07940

52. acyl-CoA dehydrogenase (decanoyl-CoA), reversed, EC 1.3.8.7, 1.3.8.8
   trans-Dec-2-enoyl-CoA + H+ + NADH => Decanoyl-CoA (n-C10:0CoA) + NAD+  (cytosol)
   Genes: DH41_RS07940 or DH41_RS05070

53. acyl-CoA dehydrogenase (dodecanoyl-CoA), reversed, EC 1.3.8.7, 1.3.8.8
   trans-Dodec-2-enoyl-CoA + H+ + NADH => Dodecanoyl-CoA (n-C12:0CoA) + NAD+  (cytosol)
   Genes: DH41_RS07940 or DH41_RS05070

54. acyl-CoA dehydrogenase (tetradecanoyl-CoA), reversed, EC 1.3.8.7, 1.3.8.8
   H+ + NADH + trans-Tetradec-2-enoyl-CoA => NAD+ + Tetradecanoyl-CoA (n-C14:0CoA)  (cytosol)
   Genes: DH41_RS05070 or DH41_RS07940

55. acyl-CoA dehydrogenase (hexadecanoyl-CoA), irreversible, EC 1.3.8.7, 1.3.8.8
   H+ + trans-Hexadec-2-enoyl-CoA + NADH => NAD+ + Palmitoyl-CoA (n-C16:0CoA)  (cytosol)
   Genes: DH41_RS05070 or DH41_RS07940

56. 10-methyl-trans-undec-2-enoyl-ACPNAD+ oxidoreductase (A-specific), EC 1.3.1.9
   10-methyl-trans-undec-2-enoyl-ACP + H+ + NADH => 10-methyl-undecanoyl-ACP + NAD+  (cytosol)
   Genes: DH41_RS11660 or DH41_RS17730

57. 10-methyl-undecanoyl-ACPmalonyl-[acyl-carrier-protein] C-acyltransferase (decarboxylating), EC 2.3.1.41
   10-methyl-undecanoyl-ACP + H+ + Malonyl-[acyl-carrier protein] => 12-methyl-3-oxo-tridecanoyl-ACP + acyl carrier protein + CO2  (cytosol)
   Genes: DH41_RS11525 and DH41_RS11530

58. 12-methyl-3-oxo-tridecanoyl-ACPNADP+ oxidoreductase, EC 1.1.1.100
   12-methyl-3-oxo-tridecanoyl-ACP + H+ + NADPH <=> 12-methyl-3-hydroxy-tridecanoyl-ACP + NADP+  (cytosol)
   Genes: DH41_RS12780

59. 12-methyl-trans-tridec-2-enoyl-ACPNAD+ oxidoreductase (A-specific), EC 1.3.1.9
   12-methyl-trans-tridec-2-enoyl-ACP + H+ + NADH => 12-methyl-tridecanoyl-ACP + NAD+  (cytosol)
   Genes: DH41_RS11660 or DH41_RS17730

60. 12-methyl-tridecanoyl-ACPmalonyl-[acyl-carrier-protein] C-acyltransferase (decarboxylating), EC 2.3.1.41
   12-methyl-tridecanoyl-ACP + H+ + Malonyl-[acyl-carrier protein] => 14-methyl-3-oxo-pentadecanoyl-ACP + acyl carrier protein + CO2  (cytosol)
   Genes: DH41_RS11530 and DH41_RS11525

61. 14-methyl-3-oxo-pentadecanoyl-ACPNADP+ oxidoreductase, EC 1.1.1.100
   14-methyl-3-oxo-pentadecanoyl-ACP + H+ + NADPH <=> 14-methyl-3-hydroxy-pentadecanoyl-ACP + NADP+  (cytosol)
   Genes: DH41_RS12780

62. 14-methyl-trans-pentadec-2-enoyl-ACPNAD+ oxidoreductase (A-specific), EC 1.3.1.9
   14-methyl-trans-pentadec-2-enoyl-ACP + H+ + NADH => 14-methyl-pentadecanoyl-ACP + NAD+  (cytosol)
   Genes: DH41_RS11660 or DH41_RS17730

63. 4-methyl-trans-pent-2-enoyl-ACPNAD+ oxidoreductase (A-specific), EC 1.3.1.9
   4-methyl-trans-pent-2-enoyl-ACP + H+ + NADH => 4-methyl-pentanoyl-ACP + NAD+  (cytosol)
   Genes: DH41_RS17730 or DH41_RS11660

64. 4-methyl-pentanoyl-ACPmalonyl-[acyl-carrier-protein] C-acyltransferase (decarboxylating), EC 2.3.1.41
   4-methyl-pentanoyl-ACP + H+ + Malonyl-[acyl-carrier protein] => 6-methyl-3-oxo-heptanoyl-ACP + acyl carrier protein + CO2  (cytosol)
   Genes: DH41_RS11530 and DH41_RS11525

65. 6-methyl-3-oxo-heptanoyl-ACPNADP+ oxidoreductase, EC 1.1.1.100
   6-methyl-3-oxo-heptanoyl-ACP + H+ + NADPH <=> 6-methyl-3-hydroxy-heptanoyl-ACP + NADP+  (cytosol)
   Genes: DH41_RS12780

66. 6-methyl-trans-hept-2-enoyl-ACPNAD+ oxidoreductase (A-specific), EC 1.3.1.9
   6-methyl-trans-hept-2-enoyl-ACP + H+ + NADH => 6-methyl-heptanoyl-ACP + NAD+  (cytosol)
   Genes: DH41_RS17730 or DH41_RS11660

67. 6-methyl-heptanoyl-ACPmalonyl-[acyl-carrier-protein] C-acyltransferase (decarboxylating), EC 2.3.1.41
   6-methyl-heptanoyl-ACP + H+ + Malonyl-[acyl-carrier protein] => 8-methyl-3-oxo-nonanoyl-ACP + acyl carrier protein + CO2  (cytosol)
   Genes: DH41_RS11525 and DH41_RS11530

68. 8-methyl-3-oxo-nonanoyl-ACPNADP+ oxidoreductase, EC 1.1.1.100
   8-methyl-3-oxo-nonanoyl-ACP + H+ + NADPH <=> 8-methyl-3-hydroxy-nonanoyl-ACP + NADP+  (cytosol)
   Genes: DH41_RS12780

69. 8-methyl-trans-non-2-enoyl-ACPNAD+ oxidoreductase (A-specific), EC 1.3.1.9
   8-methyl-trans-non-2-enoyl-ACP + H+ + NADH => 8-methyl-nonanoyl-ACP + NAD+  (cytosol)
   Genes: DH41_RS11660 or DH41_RS17730

70. 8-methyl-nonanoyl-ACPmalonyl-[acyl-carrier-protein] C-acyltransferase (decarboxylating), EC 2.3.1.41
   8-methyl-nonanoyl-ACP + H+ + Malonyl-[acyl-carrier protein] => 10-methyl-3-oxo-undecanoyl-ACP + acyl carrier protein + CO2  (cytosol)
   Genes: DH41_RS11525 and DH41_RS11530

71. 10-methyl-3-oxo-undecanoyl-ACPNADP+ oxidoreductase, EC 1.1.1.100
   10-methyl-3-oxo-undecanoyl-ACP + H+ + NADPH <=> 10-methyl-3-hydroxy-undecanoyl-ACP + NADP+  (cytosol)
   Genes: DH41_RS12780

72. 2-Methylprop-2-enoyl-CoA (2-Methylbut-2-enoyl-CoA), EC 4.2.1.17
   2-methylcrotonoyl-CoA(4-) + H2O <=> (2S,3S)-3-hydroxy-2-methylbutanoyl-CoA(4-)  (cytosol)
   Genes: DH41_RS08205

73. 3-hydroxyacyl-CoA dehydrogenase (2-Methylacetoacetyl-CoA), EC 1.1.1.35
   (2S,3S)-3-hydroxy-2-methylbutanoyl-CoA(4-) + NAD+ <=> 2-methylacetoacetyl-CoA(4-) + H+ + NADH  (cytosol)
   Genes: DH41_RS08205 and (DH41_RS08205 or DH41_RS05370)

74. Fatty-Acid- Coenzyme A Ligase (Tetradecanoate), EC 6.2.1.3
   ATP + CoA + tetradecanoate (n-C14:0) => AMP + Diphosphate + Tetradecanoyl-CoA (n-C14:0CoA)  (cytosol)
   Genes: DH41_RS08215 or DH41_RS07955 or DH41_RS09595

75. C160 Fatty Acid Activation, EC 6.2.1.3
   ATP + CoA + Hexadecanoate (n-C16:0) => AMP + Palmitoyl-CoA (n-C16:0CoA) + Diphosphate  (cytosol)
   Genes: DH41_RS07955 or DH41_RS09595 or DH41_RS08215

76. Fatty-Acid- Coenzyme A Ligase (Hexadecenoate)
   ATP + CoA + Hexadecenoate (n-C16:1) <=> AMP + Hexadecenoyl-CoA (n-C16:1CoA) + Diphosphate  (cytosol)
   Genes: DH41_RS07955 or DH41_RS09595 or DH41_RS08215

77. C180 Fatty Acid Activation, EC 6.2.1.3
   ATP + CoA + octadecanoate (n-C18:0) => AMP + Diphosphate + Stearoyl-CoA (n-C18:0CoA)  (cytosol)
   Genes: DH41_RS07955 or DH41_RS09595 or DH41_RS08215

78. C181 Fatty Acid Activation, EC 6.2.1.3
   ATP + CoA + octadecenoate (n-C18:1) => AMP + Octadecenoyl-CoA (n-C18:1CoA) + Diphosphate  (cytosol)
   Genes: DH41_RS09595 or DH41_RS07955 or DH41_RS08215

79. fatty-acid--CoA ligase (ANTEISO15), EC 6.2.1.3
   ATP + CoA + Fatty acid (Anteiso-C15:0) <=> fa4coa,Anteiso-C15:0 CoA Anteisopentadecanoyl-CoA + AMP + Diphosphate  (cytosol)
   Genes: DH41_RS07955 or DH41_RS09595 or DH41_RS08215

80. fatty-acid--CoA ligase (ANTEISO17), EC 6.2.1.3
   ATP + CoA + Fatty acid (Anteiso-C17:0) <=> fa12coa,Anteiso-C17:0 CoA Anteisoheptadecanoyl-CoA + AMP + Diphosphate  (cytosol)
   Genes: DH41_RS09595 or DH41_RS07955 or DH41_RS08215

81. fatty-acid--CoA ligase (ISO14), EC 6.2.1.3
   ATP + CoA + Fatty acid (Iso-C14:0) <=> AMP + fa1coa,Iso-C14:0 CoA Isotetradecanoyl-CoA + Diphosphate  (cytosol)
   Genes: DH41_RS08215 or DH41_RS09595 or DH41_RS07955

82. fatty-acid--CoA ligase (ISO15), EC 6.2.1.3
   ATP + CoA + Fatty acid (Iso-C15:0) <=> AMP + fa3coa,Iso-C15:0 CoA Isopentadecanoyl-CoA + Diphosphate  (cytosol)
   Genes: DH41_RS09595 or DH41_RS07955 or DH41_RS08215

83. fatty-acid--CoA ligase (ISO16), EC 6.2.1.3
   ATP + CoA + Fatty acid (iso-C16:0) <=> AMP + fa6coa,Iso-C16:0 CoA Isohexadecanoyl-CoA + Diphosphate  (cytosol)
   Genes: DH41_RS09595 or DH41_RS07955 or DH41_RS08215

84. fatty-acid--CoA ligase (ISO17), EC 6.2.1.3
   ATP + CoA + Fatty acid (Iso-C17:0) <=> AMP + fa11coa, Iso-C17:0 CoA Isoheptadecanoyl-CoA + Diphosphate  (cytosol)
   Genes: DH41_RS09595 or DH41_RS07955 or DH41_RS08215

85. 3-hydroxyacyl-CoA dehydrogenase (acetoacetyl-CoA), EC 1.1.1.35
   Acetoacetyl-CoA + H+ + NADH <=> (S)-3-hydroxybutanoyl-CoA(4-) + NAD+  (cytosol)
   Genes: DH41_RS08205 and (DH41_RS05370 or DH41_RS08205)

86. 3-hydroxyacyl-CoA dehydrogenase (3-oxohexanoyl-CoA), EC 1.1.1.35
   3-Oxohexanoyl-CoA + H+ + NADH <=> (S)-3-Hydroxyhexanoyl-CoA + NAD+  (cytosol)
   Genes: (DH41_RS08205 or DH41_RS05370) and DH41_RS08205

87. 3-hydroxyacyl-CoA dehydrogenase (3-oxooctanoyl-CoA), EC 1.1.1.35
   3-Oxooctanoyl-CoA + H+ + NADH <=> (S)-3-Hydroxyoctanoyl-CoA + NAD+  (cytosol)
   Genes: DH41_RS08205 and (DH41_RS05370 or DH41_RS08205)

88. 3-hydroxyacyl-CoA dehydrogenase (3-oxodecanoyl-CoA), EC 1.1.1.35
   3-Oxodecanoyl-CoA + H+ + NADH <=> (S)-3-Hydroxydecanoyl-CoA + NAD+  (cytosol)
   Genes: DH41_RS08205 and (DH41_RS08205 or DH41_RS05370)

89. 3-hydroxyacyl-CoA dehydrogenase (3-oxododecanoyl-CoA), EC 1.1.1.35
   3-Oxododecanoyl-CoA + H+ + NADH <=> (S)-3-Hydroxydodecanoyl-CoA + NAD+  (cytosol)
   Genes: (DH41_RS08205 or DH41_RS05370) and DH41_RS08205

90. 3-hydroxyacyl-CoA dehydrogenase (3-oxotetradecanoyl-CoA), EC 1.1.1.35
   3-Oxotetradecanoyl-CoA + H+ + NADH <=> (S)-3-Hydroxytetradecanoyl-CoA + NAD+  (cytosol)
   Genes: (DH41_RS08205 or DH41_RS05370) and DH41_RS08205

91. 3-hydroxyacyl-CoA dehydrogenase (3-oxohexadecanoyl-CoA), EC 1.1.1.35
   3-oxopalmitoyl-CoA(4-) + H+ + NADH <=> (S)-3-Hydroxyhexadecanoyl-CoA + NAD+  (cytosol)
   Genes: (DH41_RS05370 or DH41_RS08205) and DH41_RS08205

92. 3-hydroxyadipyl-CoA dehydrogenase (NADH), EC 1.1.1.35
   (3S)-3-Hydroxyadipyl-CoA + NAD+ => H+ + NADH + 3-Oxoadipyl-CoA  (cytosol)
   Genes: (DH41_RS05370 or DH41_RS08205) and DH41_RS08205

93. beta-ketoacyl-ACP synthase, EC 2.3.1.41
   Acetyl-ACP + H+ + Malonyl-[acyl-carrier protein] => acyl carrier protein + Acetoacetyl-ACP + CO2  (cytosol)
   Genes: DH41_RS11530 and DH41_RS11525

94. 3-oxoacyl-[acyl-carrier-protein] reductase (n-C4:0), EC 1.1.1.100
   Acetoacetyl-ACP + H+ + NADPH <=> (3R)-3-Hydroxyacyl-[acyl-carrier protein] + NADP+  (cytosol)
   Genes: DH41_RS12780

95. 3-hydroxyacyl-[acyl-carrier-protein] dehydratase (n-C4:0), EC 4.2.1.59
   (3R)-3-Hydroxyacyl-[acyl-carrier protein] => But-2-enoyl-[acyl-carrier protein] + H2O  (cytosol)

96. enoyl-[acyl-carrier-protein] reductase (NADH) (n-C4:0), EC 1.3.1.9
   But-2-enoyl-[acyl-carrier protein] + H+ + NADH => Butyryl-ACP (n-C4:0ACP) + NAD+  (cytosol)
   Genes: DH41_RS17730 or DH41_RS11660

97. 3-oxoacyl-[acyl-carrier-protein] synthase (n-C6:0), EC 2.3.1.41
   Butyryl-ACP (n-C4:0ACP) + H+ + Malonyl-[acyl-carrier protein] => 3-Oxohexanoyl-[acyl-carrier protein] + acyl carrier protein + CO2  (cytosol)
   Genes: DH41_RS11525 and DH41_RS11530

98. 3-oxoacyl-[acyl-carrier-protein] reductase (n-C6:0), EC 1.1.1.100
   3-Oxohexanoyl-[acyl-carrier protein] + H+ + NADPH <=> (R)-3-Hydroxyhexanoyl-[acyl-carrier protein] + NADP+  (cytosol)
   Genes: DH41_RS12780

99. 3-hydroxyacyl-[acyl-carrier-protein] dehydratase (n-C6:0), EC 4.2.1.59
   (R)-3-Hydroxyhexanoyl-[acyl-carrier protein] => H2O + trans-Hex-2-enoyl-[acyl-carrier protein]  (cytosol)

100. enoyl-[acyl-carrier-protein] reductase (NADH) (n-C6:0), EC 1.3.1.9
   H+ + NADH + trans-Hex-2-enoyl-[acyl-carrier protein] => Hexanoyl-ACP (n-C6:0ACP) + NAD+  (cytosol)
   Genes: DH41_RS17730 or DH41_RS11660

101. 3-oxoacyl-[acyl-carrier-protein] synthase (n-C8:0), EC 2.3.1.41
   H+ + Hexanoyl-ACP (n-C6:0ACP) + Malonyl-[acyl-carrier protein] => 3-Oxooctanoyl-[acyl-carrier protein] + acyl carrier protein + CO2  (cytosol)
   Genes: DH41_RS11530 and DH41_RS11525

102. 3-oxoacyl-[acyl-carrier-protein] reductase (n-C8:0), EC 1.1.1.100
   3-Oxooctanoyl-[acyl-carrier protein] + H+ + NADPH <=> (R)-3-Hydroxyoctanoyl-[acyl-carrier protein] + NADP+  (cytosol)
   Genes: DH41_RS12780

103. 3-hydroxyacyl-[acyl-carrier-protein] dehydratase (n-C8:0), EC 4.2.1.59
   (R)-3-Hydroxyoctanoyl-[acyl-carrier protein] => H2O + trans-Oct-2-enoyl-[acyl-carrier protein]  (cytosol)

104. enoyl-[acyl-carrier-protein] reductase (NADH) (n-C8:0), EC 1.3.1.9
   H+ + NADH + trans-Oct-2-enoyl-[acyl-carrier protein] => NAD+ + Octanoyl-ACP (n-C8:0ACP)  (cytosol)
   Genes: DH41_RS11660 or DH41_RS17730

105. 3-oxoacyl-[acyl-carrier-protein] synthase (n-C10:0), EC 2.3.1.41
   H+ + Malonyl-[acyl-carrier protein] + Octanoyl-ACP (n-C8:0ACP) => 3-Oxodecanoyl-[acyl-carrier protein] + acyl carrier protein + CO2  (cytosol)
   Genes: DH41_RS11525 and DH41_RS11530

106. 3-oxoacyl-[acyl-carrier-protein] reductase (n-C10:0), EC 1.1.1.100
   3-Oxodecanoyl-[acyl-carrier protein] + H+ + NADPH <=> (R)-3-Hydroxydecanoyl-[acyl-carrier protein] + NADP+  (cytosol)
   Genes: DH41_RS12780

107. 3-hydroxyacyl-[acyl-carrier-protein] dehydratase (n-C10:0), EC 4.2.1.59
   (R)-3-Hydroxydecanoyl-[acyl-carrier protein] => H2O + trans-Dec-2-enoyl-[acyl-carrier protein]  (cytosol)

108. enoyl-[acyl-carrier-protein] reductase (NADH) (n-C10:0), EC 1.3.1.9
   H+ + NADH + trans-Dec-2-enoyl-[acyl-carrier protein] => Decanoyl-ACP (n-C10:0ACP) + NAD+  (cytosol)
   Genes: DH41_RS17730 or DH41_RS11660

109. 3-oxoacyl-[acyl-carrier-protein] synthase (n-C12:0), EC 2.3.1.41
   Decanoyl-ACP (n-C10:0ACP) + H+ + Malonyl-[acyl-carrier protein] => 3-Oxododecanoyl-[acyl-carrier protein] + acyl carrier protein + CO2  (cytosol)
   Genes: DH41_RS11525 and DH41_RS11530

110. 3-oxoacyl-[acyl-carrier-protein] reductase (n-C12:0), EC 1.1.1.100
   3-Oxododecanoyl-[acyl-carrier protein] + H+ + NADPH <=> (R)-3-Hydroxydodecanoyl-[acyl-carrier protein] + NADP+  (cytosol)
   Genes: DH41_RS12780

111. 3-hydroxyacyl-[acyl-carrier-protein] dehydratase (n-C12:0), EC 4.2.1.59
   (R)-3-Hydroxydodecanoyl-[acyl-carrier protein] => H2O + trans-Dodec-2-enoyl-[acyl-carrier protein]  (cytosol)

112. enoyl-[acyl-carrier-protein] reductase (NADH) (n-C12:0), EC 1.3.1.9
   H+ + NADH + trans-Dodec-2-enoyl-[acyl-carrier protein] => Dodecanoyl-ACP (n-C12:0ACP) + NAD+  (cytosol)
   Genes: DH41_RS17730 or DH41_RS11660

113. 3-oxoacyl-[acyl-carrier-protein] synthase (n-C14:0), EC 2.3.1.41
   Dodecanoyl-ACP (n-C12:0ACP) + H+ + Malonyl-[acyl-carrier protein] => 3-Oxotetradecanoyl-[acyl-carrier protein] + acyl carrier protein + CO2  (cytosol)
   Genes: DH41_RS11530 and DH41_RS11525

114. 3-oxoacyl-[acyl-carrier-protein] reductase (n-C14:0), EC 1.1.1.100
   3-Oxotetradecanoyl-[acyl-carrier protein] + H+ + NADPH <=> (R)-3-Hydroxytetradecanoyl-[acyl-carrier protein] + NADP+  (cytosol)
   Genes: DH41_RS12780

115. 3-hydroxyacyl-[acyl-carrier-protein] dehydratase (n-C14:0), EC 4.2.1.59
   (R)-3-Hydroxytetradecanoyl-[acyl-carrier protein] => H2O + trans-Tetradec-2-enoyl-[acyl-carrier protein]  (cytosol)

116. enoyl-[acyl-carrier-protein] reductase (NADH) (n-C14:0), EC 1.3.1.9
   H+ + NADH + trans-Tetradec-2-enoyl-[acyl-carrier protein] => Myristoyl-ACP (n-C14:0ACP) + NAD+  (cytosol)
   Genes: DH41_RS11660 or DH41_RS17730

117. 3-oxoacyl-[acyl-carrier-protein] synthase (n-C16:0), EC 2.3.1.41
   H+ + Malonyl-[acyl-carrier protein] + Myristoyl-ACP (n-C14:0ACP) => 3-Oxohexadecanoyl-[acyl-carrier protein] + acyl carrier protein + CO2  (cytosol)
   Genes: DH41_RS11525 and DH41_RS11530

118. 3-oxoacyl-[acyl-carrier-protein] reductase (n-C16:0), EC 1.1.1.100
   3-Oxohexadecanoyl-[acyl-carrier protein] + H+ + NADPH <=> R-3-hydroxypalmitoyl-[acyl-carrier protein] + NADP+  (cytosol)
   Genes: DH41_RS12780

119. 3-hydroxyacyl-[acyl-carrier-protein] dehydratase (n-C16:0), EC 4.2.1.59
   R-3-hydroxypalmitoyl-[acyl-carrier protein] => H2O + trans-Hexadec-2-enoyl-[acyl-carrier protein]  (cytosol)

120. enoyl-[acyl-carrier-protein] reductase (NADH) (n-C16:0), EC 1.3.1.9
   H+ + NADH + trans-Hexadec-2-enoyl-[acyl-carrier protein] => NAD+ + Palmitoyl-ACP (n-C16:0ACP)  (cytosol)
   Genes: DH41_RS17730 or DH41_RS11660

121. 3-oxoacyl-[acyl-carrier-protein] synthase (n-C18:0), EC 2.3.1.41
   H+ + Malonyl-[acyl-carrier protein] + Palmitoyl-ACP (n-C16:0ACP) => 3-Oxooctadecanoyl-[acyl-carrier protein] + acyl carrier protein + CO2  (cytosol)
   Genes: DH41_RS11525 and DH41_RS11530

122. 3-oxoacyl-[acyl-carrier-protein] reductase (n-C18:0), EC 1.1.1.100
   3-Oxooctadecanoyl-[acyl-carrier protein] + H+ + NADPH <=> (R)-3-Hydroxyoctadecanoyl-[acyl-carrier protein] + NADP+  (cytosol)
   Genes: DH41_RS12780

123. 3-hydroxyacyl-[acyl-carrier-protein] dehydratase (n-C18:0), EC 4.2.1.59
   (R)-3-Hydroxyoctadecanoyl-[acyl-carrier protein] => H2O + trans-octadec-2-enoyl-[acyl-carrier protein]  (cytosol)

124. enoyl-[acyl-carrier-protein] reductase (NADH) (n-C18:0), EC 1.3.1.9
   H+ + NADH + trans-octadec-2-enoyl-[acyl-carrier protein] => NAD+ + Octadecanoyl-ACP (n-C18:0ACP)  (cytosol)
   Genes: DH41_RS17730 or DH41_RS11660

Genes: DH41_RS12780, DH41_RS11525, DH41_RS11530, DH41_RS05070, DH41_RS07940, DH41_RS17730, DH41_RS11660, DH41_RS08205, DH41_RS08215, DH41_RS07955, DH41_RS09595, DH41_RS05370